Ubiquinone and other terpenoid-quinone biosynthesis in an organism or community that the file does not name
Subsystem of Model Exported from COBRA Toolbox (emilpaulitz/PCM), a genome-scale metabolic model of an organism or community that the file does not name. It holds 18 reactions and 14 genes.

1. phytyl-diphosphate:homogentisate phytyltransferase (decarboxylating) (R07500), EC 2.5.1.115
   [PR010401] Phytyl_diphosphate + Homogentisate => CO2, carbon dioxide + Diphosphate, Pyrophosphate + 2-Methyl-6-phytylquinol  (chloroplast)
   Genes: At2g18950
   Note: Imported from aragem model, gpr from Uniprot

2. S-adenosyl-L-methionine:2-methyl-6-phytyl-1,4-benzoquinol C3-methyltransferase (R07501), EC 2.1.1.295
   S-Adenosylmethionine + 2-Methyl-6-phytylquinol <=> Adenosylhomocysteine + H+, proton + 2,3-Dimethyl-5-phytylquinol  (chloroplast)
   Genes: At3g63410

3. S-adenosyl-L-methionine:2-phytyl-1,4-naphthoquinol C-methyltransferase (R04994), EC 2.1.1.329
   S-Adenosylmethionine + Demethylphylloquinol <=> Adenosylhomocysteine + H+, proton + Phylloquinol  (chloroplast)
   Genes: At1g23360

4. chorismate hydroxymutase (R01717), EC 5.4.4.2
   2 H+, proton + Chorismate <=> Isochorismate  (chloroplast)
   Genes: At1g18870 or At1g74710

5. 2-succinyl-5-enolpyruvyl-6-hydroxy-3-cyclohexene-1-carboxylate synthase (R08165), EC 2.2.1.9
   alpha-Ketoglutarate, 2-Oxoglutarate + 2 H+, proton + Isochorismate => CO2, carbon dioxide + 2-Succinyl-5-enolpyruvyl-6-hydroxy-3-cyclohexene-1-carboxylate  (chloroplast)
   Genes: At1g68890/At1g68900
   Note: Imported from aragem model, gpr from Uniprot

6. 2-succinyl-6-hydroxy-2,4-cyclohexadiene-1-carboxylate synthase (R08166), EC 4.2.99.20
   2-Succinyl-5-enolpyruvyl-6-hydroxy-3-cyclohexene-1-carboxylate => Pyruvate + H+, proton + (1R,6R)-6-Hydroxy-2-succinylcyclohexa-2,4-diene-1-carboxylate  (chloroplast)
   Genes: At1g68890/At1g68900
   Note: Imported from aragem model, gpr from Uniprot

7. O-succinylbenzoate:CoA ligase (AMP-forming) (R04030), EC 6.2.1.26
   Adenosine 5-triphosphate + CoA + 3 H+, proton + 2-Succinylbenzoate => Diphosphate, Pyrophosphate + Adenosine 5-monophosphate + 2-Succinylbenzoyl-CoA  (chloroplast)
   Genes: At1g30520
   Note: Imported from aragem model, gpr from Uniprot

8. 4-(2-carboxyphenyl)-4-oxobutanoyl-CoA dehydratase (cyclizing) (R07263), EC 4.1.3.36
   2-Succinylbenzoyl-CoA => H2O, water + 1,4-Dihydroxy-2-naphthoyl-CoA  (chloroplast)
   Genes: GRMZM2G060156_T01.CDS or GRMZM2G060156_T02.CDS
   Note: Evidence and GPR from Uniprot or BRENDA

9. NADPH:demethylphylloquinone oxidoreductase (R11061), EC 1.6.5.12
   NADPH + H+, proton + 2-Phytyl-1,4-naphthoquinone <=> NADP+ + Demethylphylloquinol  (chloroplast)
   Genes: At5g08740

10. S-adenosyl-L-methionine:6-geranylgeranyl-2-methylbenzene-1,4-diol C3-methyltransferase (R10710), EC 2.1.1.295
   S-Adenosylmethionine + 6-Geranylgeranyl-2-methylbenzene-1,4-diol <=> Adenosylhomocysteine + H+, proton + 6-Geranylgeranyl-2,3-dimethylbenzene-1,4-diol  (chloroplast)
   Genes: At3g63410

11. NADH:phylloquinone oxidoreductase (R03816), EC 1.6.5.2
   NADH + H+, proton + Phylloquinone => NAD+ + Phylloquinol  (chloroplast)
   Note: Evidence and GPR from Uniprot or BRENDA

12. (1R,6R)-6-hydroxy-2-succinylcyclohexa-2,4-diene-1-carboxylate hydrolyase (2-succinylbenzoate-forming) (R04031), EC 4.2.1.113
   (1R,6R)-6-Hydroxy-2-succinylcyclohexa-2,4-diene-1-carboxylate => H2O, water + 2-Succinylbenzoate  (chloroplast)
   Genes: At1g68890/At1g68900
   Note: Imported from aragem model, gpr from Uniprot

13. gamma-tocopherol lyase (decyclizing) (R07502), EC 5.5.1.24
   2,3-Dimethyl-5-phytylquinol <=> gamma-Tocopherol  (chloroplast)
   Genes: At4g32770

14. S-adenosyl-L-methionine:gamma-tocopherol 5-O-methyltransferase (R07236), EC 2.1.1.95
   S-Adenosylmethionine + gamma-Tocopherol => Adenosylhomocysteine + H+, proton + alpha-Tocopherol  (chloroplast)
   Genes: At1g64970
   Note: Imported from aragem model, gpr from Uniprot

15. delta-tocopherol lyase (decyclizing) (R07503), EC 5.5.1.24
   2-Methyl-6-phytylquinol <=> delta-Tocopherol  (chloroplast)
   Genes: At4g32770

16. S-adenosyl-L-methionine:delta-tocopherol 5-O-methyltransferase (R07504), EC 2.1.1.95
   S-Adenosylmethionine + delta-Tocopherol => Adenosylhomocysteine + H+, proton + beta-Tocopherol  (chloroplast)
   Genes: At1g64970
   Note: Imported from aragem model, gpr from Uniprot

17. geranylgeranyl-diphosphate:homogentisate geranylgeranyltransferase (R10708), EC 2.5.1.116
   Geranylgeranyl_diphosphate + Homogentisate => CO2, carbon dioxide + Diphosphate, Pyrophosphate + 6-Geranylgeranyl-2-methylbenzene-1,4-diol  (chloroplast)
   Genes: Os06g0646900
   Note: Imported from aragem model, gpr from Uniprot

18. phytyl-diphosphate:2-carboxy-1,4-naphthoquinone phytyltransferase (R12255), EC 2.5.1.130
   [PR010401] Phytyl_diphosphate + 2-Carboxy-1,4-naphthoquinone => CO2, carbon dioxide + Diphosphate, Pyrophosphate + 2-Phytyl-1,4-naphthoquinone  (chloroplast)
   Genes: At1g60600
   Note: Evidence and GPR from Uniprot or BRENDA

Genes: At1g64970, At2g18950, At3g63410, At4g32770, At1g23360, At1g18870, At1g74710, At1g68890/At1g68900, At1g30520, Os06g0646900, At5g08740, At1g60600, GRMZM2G060156_T01.CDS, GRMZM2G060156_T02.CDS